A KEGG organism pathway
Organism: Bacillus velezensis JS25R (Prokaryotes > Bacteria > Bacilli > Bacillus)
Projected from a reference pathway through KEGG orthologs, so not all of it need apply to this organism.

Reaction sequence 1
1. L-Glutamate => N-Acetyl-L-glutamate. Acetyl-CoA + L-Glutamate <=> CoA + N-Acetyl-L-glutamate (R00259, EC 2.3.1.1). Catalysed by glutamate N-acetyltransferase / amino-acid N-acetyltransferase: argJ (NG74_01131).
2. N-Acetyl-L-glutamate => N-Acetyl-L-glutamate 5-phosphate. ATP + N-Acetyl-L-glutamate <=> ADP + N-Acetyl-L-glutamate 5-phosphate (R02649, EC 2.7.2.8). Catalysed by acetylglutamate kinase: argB (NG74_01132).
3. N-Acetyl-L-glutamate 5-phosphate => N-Acetyl-L-glutamate 5-semialdehyde. N-Acetyl-L-glutamate 5-semialdehyde + Orthophosphate + NADP+ <=> N-Acetyl-L-glutamate 5-phosphate + NADPH + H+ (R03443, EC 1.2.1.38). Catalysed by N-acetyl-gamma-glutamyl-phosphate reductase: argC (NG74_01130).
4. N-Acetyl-L-glutamate 5-semialdehyde => N-Acetylornithine. N-Acetylornithine + 2-Oxoglutarate <=> N-Acetyl-L-glutamate 5-semialdehyde + L-Glutamate (R02283, EC 2.6.1.11). Catalysed by acetylornithine/N-succinyldiaminopimelate aminotransferase: argD_2 (NG74_01133).
5. N-Acetylornithine => L-Ornithine. N-Acetylornithine + H2O <=> Acetate + L-Ornithine (R00669, EC 3.5.1.16). Catalysed by acetylornithine deacetylase: NG74_02033. Alternatively: N-Acetylornithine + L-Glutamate <=> L-Ornithine + N-Acetyl-L-glutamate (R02282, EC 2.3.1.35). Catalysed by glutamate N-acetyltransferase / amino-acid N-acetyltransferase: argJ.

Reaction sequence 2
1. Carbamoyl phosphate + L-Ornithine => L-Citrulline. Carbamoyl phosphate + L-Ornithine <=> Orthophosphate + L-Citrulline (R01398, EC 2.1.3.3). Catalysed by ornithine carbamoyltransferase: argF (NG74_01136).
2. L-Citrulline + L-Aspartate => N-(L-Arginino)succinate. ATP + L-Citrulline + L-Aspartate <=> AMP + Diphosphate + N-(L-Arginino)succinate (R01954, EC 6.3.4.5). Catalysed by argininosuccinate synthase: argG (NG74_02785).
3. N-(L-Arginino)succinate => L-Arginine + Fumarate. N-(L-Arginino)succinate <=> Fumarate + L-Arginine (R01086, EC 4.3.2.1). Catalysed by argininosuccinate lyase: argH (NG74_02784).

Reaction sequence 3 (genes listed for only part of it)
1. Ammonia => L-Glutamine. ATP + L-Glutamate + Ammonia <=> ADP + Orthophosphate + L-Glutamine (R00253, EC 6.3.1.2). Catalysed by glutamine synthetase: glnA (NG74_01795).
2. L-Glutamine => Carbamoyl phosphate. 2 ATP + L-Glutamine + HCO3- + H2O <=> 2 ADP + Orthophosphate + L-Glutamate + Carbamoyl phosphate (R00575, EC 6.3.5.5). Catalysed by carbamoyl-phosphate synthase large subunit: carB_1 (NG74_01135), carB_2 (NG74_01596); carbamoyl-phosphate synthase small subunit: carA_1 (NG74_01134), carA_2 (NG74_01595).
3. Carbamoyl phosphate => L-Citrulline. Reaction R01398 (argF), as in step 1 of reaction sequence 2.
4. L-Citrulline => N-(L-Arginino)succinate. Reaction R01954 (argG), as in step 2 of reaction sequence 2.
5. N-(L-Arginino)succinate => L-Arginine. Reaction R01086 (argH), as in step 3 of reaction sequence 2.
6. L-Arginine => CO2 + Ammonia. Reaction R13308. No gene is listed for this step.

Further reactions
- N-Acetyl-L-citrulline => L-Citrulline. N-Acetyl-L-citrulline + H2O <=> Acetate + L-Citrulline (R09107, EC 3.5.1.16). Catalysed by acetylornithine deacetylase: NG74_02033.
- L-Arginine => L-Ornithine + Urea. L-Arginine + H2O <=> L-Ornithine + Urea (R00551, EC 3.5.3.1). Catalysed by arginase: rocF (NG74_03898).
- L-Glutamate <=> Ammonia. L-Glutamate + NAD+ + H2O <=> 2-Oxoglutarate + Ammonia + NADH + H+ (R00243, EC 1.4.1.2). Catalysed by glutamate dehydrogenase: gudB (NG74_02211), rocG (NG74_03674).
- L-Arginine <=> L-Citrulline. 2 L-Arginine + 3 Reduced flavodoxin + 4 Oxygen <=> 2 L-Citrulline + 2 Nitric oxide + 3 Oxidized flavodoxin + 4 H2O (R11711, EC 1.14.14.47). Catalysed by nitric-oxide synthase, bacterial: nos (NG74_00776).
- L-Glutamine => Ammonia. L-Glutamine + H2O <=> L-Glutamate + Ammonia (R00256, EC 3.5.1.2, 6.3.5.5). Catalysed by glutaminase: glsA1 (NG74_00264), glsA2 (NG74_01525); carbamoyl-phosphate synthase large subunit: carB_1, carB_2; carbamoyl-phosphate synthase small subunit: carA_1, carA_2; phosphoribosylformylglycinamidine synthase subunit PurQ / glutaminase: purQ (NG74_00676).
- Urea => Ammonia + HCO3-. Urea + 2 H2O <=> HCO3- + 2 Ammonia (R13420, EC 3.5.1.5). Catalysed by urease subunit alpha: ureC (NG74_03556); urease subunit beta: ureB (NG74_03557); urease subunit gamma: ureA (NG74_03558).
- 2-Oxoglutarate => L-Glutamate. L-Aspartate + 2-Oxoglutarate <=> Oxaloacetate + L-Glutamate (R00355, EC 2.6.1.1). Catalysed by aspartate aminotransferase: NG74_00660, NG74_02150; aspartate aminotransferase: aspC (NG74_00987).

Name of this pathway: Arginine biosynthesis - Bacillus velezensis JS25R
KEGG pathway bmp00220
Class: Metabolism > Amino acid metabolism

Modules complete in this genome
- Ornithine biosynthesis, glutamate => ornithine (M00028)
- Arginine biosynthesis, ornithine => arginine (M00844)
